Lreu_merged_gapfiled (Lactobacillus_reuteri_MM41A_GEM): Methylglyoxal Metabolism
Organism: Limosilactobacillus reuteri
3 reactions and 6 genes.
The model file names no subsystems; reactions are grouped by the subsystem or pathway that their identifiers have in BiGG, VMH, KEGG or MetaCyc, so a group may be only a fragment of its pathway.

1. Aldose reductase (methylglyoxal), EC 1.1.1.-
   H+ + Methylglyoxal + Nicotinamide adenine dinucleotide phosphate - reduced => Acetol cytosol + Nicotinamide adenine dinucleotide phosphate  (cytosol)
   Genes: MBLCLPDI_01445 or MBLCLPDI_02063 or b0207_missing or b3001_missing

2. D-Lactaldehyde:NAD+ 1-oxidoreductase, EC 1.1.1.78, 1.1.1.79
   H+ + Methylglyoxal + Nicotinamide adenine dinucleotide - reduced => D-Lactaldehyde + Nicotinamide adenine dinucleotide  (cytosol)
   Genes: MBLCLPDI_02000

3. Aldose reductase (methylglyoxal) (nadh)
   H+ + Methylglyoxal + Nicotinamide adenine dinucleotide - reduced => Acetol cytosol + Nicotinamide adenine dinucleotide  (cytosol)
   Genes: MBLCLPDI_01390

Genes: MBLCLPDI_01445, MBLCLPDI_02063, b0207_missing, b3001_missing, MBLCLPDI_02000, MBLCLPDI_01390